964.22 (emmamglass/ProbioticsAndWomensHealth): Phenylpropanoid biosynthesis
Organism: Herbaspirillum seropedicae
3 reactions and 4 genes.
The model file names no subsystems; reactions are grouped by the subsystem or pathway that their identifiers have in BiGG, VMH, KEGG or MetaCyc, so a group may be only a fragment of its pathway.
Gene identifiers with a prefix, such as noa:BKM31_32915, appear to be sequence matches in KEGG and can belong to other species.

1. Beta-D-Glucosyl-2-Coumarinate Glucohydrolase (rxn33569_c), EC 3.2.1.21
   beta-D-Glucosyl-2-coumarinate + H2O ⇌ 2-Coumarinate + beta-D-Glucose  (cytosol)
   Genes: noa:BKM31_32915 or hse:Hsero_4783 or now:GBF35_11770

2. phenylacrylic acid decarboxylase (rxn02118_c), EC 4.1.1.-
   4-Coumarate + H+ → 4-Vinylphenol + CO2  (cytosol)
   Genes: hse:Hsero_3976

3. rxn02415 (rxn02415_c), EC 4.1.1.-
   Caffeate + H+ → 3,4-Dihydroxystyrene + CO2  (cytosol)
   Genes: hse:Hsero_3976